322505.0 (lanl/friendlyNets): Exchange and demand reactions
Organism: Sharpea azabuensis
88 reactions.

Boundary reactions, extracellular space, both ways: L-methionine R-oxide; Pb; L-alanylglycine; ala-L-Thr-L; ala-L-glu-L; Salicin; Cd2+; GLUM; D-Fructose; H2O; L-Glutamate; Na+; H+; Ca2+; Cu2+; L-Leucine; D-Mannitol; Cys-Gly; NH3; Maltose; Gly-Met; Phosphate; L-Methionine; Zn2+; ala-L-asp-L; Sucrose; L-Isoleucine; Melibiose; Dulcose; Gly-Phe; Spermidine; D-Methionine; L-Aspartate; N-Acetyl-D-glucosamine; Gly-Cys; Ursin; LACT; Putrescine; Gly-Gln; Riboflavin; Sorbitol; D-Mannose; Fe2+; Gly-Tyr; L-Methionine S-oxide; Hg2+; Ala-Leu; gly-asp-L; D-Glucose; TRHL; gly-pro-L; Gly-Leu; BIOT; gly-glu-L; L-Valine; Ala-Gln; met-L-ala-L; gly-asn-L; Ala-His; CELB; L-Cystine; Oxalate; Formate; Mg; fe3; O2; CO2.

Boundary reactions, cytosol, leaves the system: Biomass; glycogen(n-1); S-Adenosyl-4-methylthio-2-oxobutanoate.

Boundary reactions, extracellular space, enters the system: NADP; Thiamin; Mn2+; Deoxyadenosine; Folate; dATP; K+; Adenosine; GSH; TTP; Co2+; CoA; GTP; 8-Amino-7-oxononanoate; Heme; Cl-; 1,2-Diacyl-sn-glycerol dioctadecanoyl.

Boundary reactions, extracellular space, leaves the system: 7-8-Diaminononanoate.